# Biosynthesis of secondary metabolites - Halobacterium salinarum R1 (part 1 of 2)
KEGG pathway hsl01110
Organism: Halobacterium salinarum R1 (Prokaryotes > Archaea > Methanobacteriota > Halobacterium)
The steps and any description are KEGG's general ones. This genome's genes are matched to them by orthology.
Class: Pathway map

[C5 isoprenoid biosynthesis, mevalonate pathway, archaea (module M00849, complete in this genome)]
Step 1: Acetyl-CoA <=> Acetoacetyl-CoA. 2 Acetyl-CoA <=> CoA + Acetoacetyl-CoA (R00238, EC 2.3.1.16, 2.3.1.9). Catalysed by acetyl-CoA C-acetyltransferase: acaB1 (OE_2011R), acaB2 (OE_2358F); acetyl-CoA acyltransferase: acaB3 (OE_3884F).
Step 2: Acetoacetyl-CoA + Acetyl-CoA <=> (S)-3-Hydroxy-3-methylglutaryl-CoA. (S)-3-Hydroxy-3-methylglutaryl-CoA + CoA <=> Acetyl-CoA + H2O + Acetoacetyl-CoA (R01978, EC 2.3.3.10). Catalysed by hydroxymethylglutaryl-CoA synthase: hmgB (OE_3296F).
Step 3: (S)-3-Hydroxy-3-methylglutaryl-CoA <=> (R)-Mevalonate. (R)-Mevalonate + CoA + 2 NADP+ <=> (S)-3-Hydroxy-3-methylglutaryl-CoA + 2 NADPH + 2 H+ (R02082, EC 1.1.1.34). Catalysed by hydroxymethylglutaryl-CoA reductase (NADPH): hmgA (OE_3637R).
Step 4: (R)-Mevalonate <=> (R)-5-Phosphomevalonate. ATP + (R)-Mevalonate <=> ADP + (R)-5-Phosphomevalonate (R02245, EC 2.7.1.36). Catalysed by mevalonate kinase: mvk (OE_2645F).
Step 5: (R)-5-Phosphomevalonate <=> trans-Anhydromevalonate 5-phosphate. Reaction R12894. No gene is listed for this step.
Step 6: trans-Anhydromevalonate 5-phosphate <=> Isopentenyl phosphate. Reaction R12895. No gene is listed for this step.
- Alternative to steps 5-6: (R)-5-Phosphomevalonate <=> Isopentenyl phosphate. (R)-5-Phosphomevalonate + ATP <=> Isopentenyl phosphate + ADP + Orthophosphate + CO2 (R10561, EC 4.1.1.99). Catalysed by phosphomevalonate decarboxylase: mvaD (OE_1893F).
Step 7: From the product of step 3: (R)-Mevalonate <=> (R)-Mevalonate 3-phosphate. Reaction R10779. No gene is listed for this step.
Step 8: (R)-Mevalonate 3-phosphate <=> (R)-Mevalonate 3,5-bisphosphate. Reaction R10780. No gene is listed for this step.
Step 9: (R)-Mevalonate 3,5-bisphosphate <=> Isopentenyl phosphate. Reaction R10781. No gene is listed for this step.
Step 10: Isopentenyl phosphate <=> Isopentenyl diphosphate. ATP + Isopentenyl phosphate <=> ADP + Isopentenyl diphosphate (R10093, EC 2.7.4.26). Catalysed by isopentenyl phosphate kinase: OE_2647F.
Step 11: Isopentenyl diphosphate <=> Dimethylallyl diphosphate (R01123, EC 5.3.3.2). Catalysed by isopentenyl-diphosphate Delta-isomerase: idiA (OE_3560F), idiB2 (OE_6213R), idiB1 (OE_7093R).

[Tryptophan biosynthesis, chorismate => tryptophan (module M00023, complete in this genome)]
Step 1: Chorismate <=> Anthranilate. Chorismate + Ammonia <=> Anthranilate + Pyruvate + H2O (R00985, EC 4.1.3.27). Catalysed by anthranilate synthase component I: pabB (OE_1568F), trpE1 (OE_3332R); anthranilate synthase component II: trpG1 (OE_3331R). Alternatively: Chorismate + L-Glutamine <=> Anthranilate + Pyruvate + L-Glutamate (R00986, EC 4.1.3.27). Catalysed by anthranilate synthase component I: pabB, trpE1; anthranilate synthase component II: trpG1.
Step 2: Anthranilate <=> N-(5-Phospho-D-ribosyl)anthranilate. N-(5-Phospho-D-ribosyl)anthranilate + Diphosphate <=> Anthranilate + 5-Phospho-alpha-D-ribose 1-diphosphate (R01073, EC 2.4.2.18). Catalysed by anthranilate phosphoribosyltransferase: trpD1 (OE_3334R), trpD2 (OE_3691F).
Step 3: N-(5-Phospho-D-ribosyl)anthranilate <=> 1-(2-Carboxyphenylamino)-1-deoxy-D-ribulose 5-phosphate (R03509, EC 5.3.1.24). Catalysed by phosphoribosylanthranilate isomerase: trpF (OE_3333R).
Step 4: 1-(2-Carboxyphenylamino)-1-deoxy-D-ribulose 5-phosphate <=> Indoleglycerol phosphate. 1-(2-Carboxyphenylamino)-1-deoxy-D-ribulose 5-phosphate <=> Indoleglycerol phosphate + CO2 + H2O (R03508, EC 4.1.1.48). Catalysed by indole-3-glycerol phosphate synthase: trpC (OE_1469F).
Step 5: Indoleglycerol phosphate <=> L-Tryptophan. L-Serine + Indoleglycerol phosphate <=> L-Tryptophan + D-Glyceraldehyde 3-phosphate + H2O (R02722, EC 4.2.1.20). Catalysed by tryptophan synthase alpha chain: trpA (OE_1471F); tryptophan synthase beta chain: trpB (OE_1470F).

[Threonine biosynthesis, aspartate => homoserine => threonine (module M00018, complete in this genome)]
Step 1: L-Aspartate <=> 4-Phospho-L-aspartate. ATP + L-Aspartate <=> ADP + 4-Phospho-L-aspartate (R00480, EC 2.7.2.4). Catalysed by aspartate kinase: lysC (OE_4333R).
Step 2: 4-Phospho-L-aspartate <=> L-Aspartate 4-semialdehyde. L-Aspartate 4-semialdehyde + Orthophosphate + NADP+ <=> 4-Phospho-L-aspartate + NADPH + H+ (R02291, EC 1.2.1.11). Catalysed by aspartate-semialdehyde dehydrogenase: asd (OE_3063F).
Step 3: L-Aspartate 4-semialdehyde <=> L-Homoserine. L-Homoserine + NAD+ <=> L-Aspartate 4-semialdehyde + NADH + H+ (R01773, EC 1.1.1.3). Catalysed by homoserine dehydrogenase: hom (OE_4722R). Alternatively: L-Homoserine + NADP+ <=> L-Aspartate 4-semialdehyde + NADPH + H+ (R01775, EC 1.1.1.3). Catalysed by homoserine dehydrogenase: hom.
Step 4: L-Homoserine <=> O-Phospho-L-homoserine. ATP + L-Homoserine <=> ADP + O-Phospho-L-homoserine (R01771, EC 2.7.1.39). Catalysed by homoserine kinase: thrB (OE_3531R).
Step 5: O-Phospho-L-homoserine <=> L-Threonine. O-Phospho-L-homoserine + H2O <=> L-Threonine + Orthophosphate (R01466, EC 4.2.3.1). Catalysed by threonine synthase: thrC2 (OE_1807R), thrC3 (OE_3941F), thrC1 (OE_4412R).

[Bacterioruberin biosynthesis, archaea, lycopene => bacterioruberin (module M01041, complete in this genome)]
Step 1: Lycopene <=> Dihydroisopentenyldehydrorhodopin. Dimethylallyl diphosphate + Lycopene + H2O <=> Dihydroisopentenyldehydrorhodopin + Diphosphate (R12285, EC 2.5.1.150). Catalysed by lycopene elongase/hydratase (dihydrobisanhydrobacterioruberin-forming): lye (OE_3380R).
Step 2: Dihydroisopentenyldehydrorhodopin <=> Isopentenyldehydrorhodopin. Dihydroisopentenyldehydrorhodopin + Acceptor <=> Isopentenyldehydrorhodopin + Reduced acceptor (R12708, EC 1.3.99.37). Catalysed by 1-hydroxy-2-isopentenylcarotenoid 3,4-desaturase: crtI1 (OE_3381R), crtI2 (OE_3468R).
Step 3: Isopentenyldehydrorhodopin <=> Dihydrobisanhydrobacterioruberin. Dimethylallyl diphosphate + Isopentenyldehydrorhodopin + H2O <=> Dihydrobisanhydrobacterioruberin + Diphosphate (R12286, EC 2.5.1.150). Catalysed by lycopene elongase/hydratase (dihydrobisanhydrobacterioruberin-forming): lye.
Step 4: Dihydrobisanhydrobacterioruberin <=> Bisanhydrobacterioruberin. Dihydrobisanhydrobacterioruberin + Acceptor <=> Bisanhydrobacterioruberin + Reduced acceptor (R12709, EC 1.3.99.37). Catalysed by 1-hydroxy-2-isopentenylcarotenoid 3,4-desaturase: crtI1, crtI2.
Step 5: Bisanhydrobacterioruberin <=> Monoanhydrobacterioruberin. Monoanhydrobacterioruberin <=> Bisanhydrobacterioruberin + H2O (R12712, EC 4.2.1.161). Catalysed by bisanhydrobacterioruberin hydratase: OE_3377R.
Step 6: Monoanhydrobacterioruberin <=> Bacterioruberin. Bacterioruberin <=> Monoanhydrobacterioruberin + H2O (R12711, EC 4.2.1.161). Catalysed by bisanhydrobacterioruberin hydratase: OE_3377R.

[Heme biosynthesis, archaea, siroheme => heme (module M00847, complete in this genome)]
Step 1: Siroheme <=> 12,18-Didecarboxysiroheme. Siroheme <=> 12,18-Didecarboxysiroheme + 2 CO2 (R12000, EC 4.1.1.111). Catalysed by siroheme decarboxylase: ahbB (OE_3500R), ahbA (OE_3689R).
Step 2: 12,18-Didecarboxysiroheme <=> Fe-coproporphyrin III (R12001). Catalysed by Fe-coproporphyrin III synthase: ahbC (OE_2697R).
Step 3: Fe-coproporphyrin III <=> Heme. Fe-coproporphyrin III + 2 S-Adenosyl-L-methionine <=> Heme + 2 CO2 + 2 5'-Deoxyadenosine + 2 L-Methionine (R12002, EC 1.3.98.6). Catalysed by AdoMet-dependent heme synthase: ahbD (OE_2700F). Alternatively: Fe-coproporphyrin III + 2 Hydrogen peroxide <=> Heme + 2 CO2 + 4 H2O (R11522, EC 1.3.98.5). Catalysed by hydrogen peroxide-dependent heme synthase: hemQ (OE_3832F).

[C10-C20 isoprenoid biosynthesis, bacteria (module M00364, complete in this genome)]
Step 1: Dimethylallyl diphosphate + Isopentenyl diphosphate <=> Geranyl diphosphate. Dimethylallyl diphosphate + Isopentenyl diphosphate <=> Diphosphate + Geranyl diphosphate (R01658, EC 2.5.1.1). Catalysed by geranylgeranyl diphosphate synthase, type I: idsA1 (OE_2650F), idsA2 (OE_4010F).
Step 2: Geranyl diphosphate + Isopentenyl diphosphate <=> trans,trans-Farnesyl diphosphate. Geranyl diphosphate + Isopentenyl diphosphate <=> Diphosphate + trans,trans-Farnesyl diphosphate (R02003, EC 2.5.1.10). Catalysed by geranylgeranyl diphosphate synthase, type I: idsA1, idsA2.
Step 3: trans,trans-Farnesyl diphosphate + Isopentenyl diphosphate <=> Geranylgeranyl diphosphate. trans,trans-Farnesyl diphosphate + Isopentenyl diphosphate <=> Diphosphate + Geranylgeranyl diphosphate (R02061, EC 2.5.1.29). Catalysed by geranylgeranyl diphosphate synthase, type I: idsA1, idsA2.

[Cysteine biosynthesis, serine => cysteine (module M00021, complete in this genome)]
Step 1: L-Serine <=> O-Acetyl-L-serine. L-Serine + Acetyl-CoA <=> O-Acetyl-L-serine + CoA (R00586, EC 2.3.1.30). Catalysed by serine O-acetyltransferase: cysE (OE_3122F).
Step 2: O-Acetyl-L-serine + Hydrogen sulfide <=> L-Cysteine. O-Acetyl-L-serine + Hydrogen sulfide <=> L-Cysteine + Acetate (R00897, EC 2.5.1.47). Catalysed by cysteine synthase: cysK1 (OE_1916F), cysK2 (OE_2860R).

[Histidine biosynthesis, PRPP => histidine (module M00026, partly present)]
Step 1: 5-Phospho-alpha-D-ribose 1-diphosphate <=> 1-(5-Phospho-D-ribosyl)-ATP. 1-(5-Phospho-D-ribosyl)-ATP + Diphosphate <=> ATP + 5-Phospho-alpha-D-ribose 1-diphosphate (R01071, EC 2.4.2.17). Catalysed by ATP phosphoribosyltransferase: hisG (OE_4152R).
Step 2: 1-(5-Phospho-D-ribosyl)-ATP <=> Phosphoribosyl-AMP. 1-(5-Phospho-D-ribosyl)-ATP + H2O <=> Phosphoribosyl-AMP + Diphosphate (R04035, EC 3.6.1.31). Catalysed by phosphoribosyl-ATP pyrophosphohydrolase: hisE (OE_4641R).
Step 3: Phosphoribosyl-AMP <=> 5-(5-Phospho-D-ribosylaminoformimino)-1-(5-phosphoribosyl)-imidazole-4-carboxamide. Phosphoribosyl-AMP + H2O <=> 5-(5-Phospho-D-ribosylaminoformimino)-1-(5-phosphoribosyl)-imidazole-4-carboxamide (R04037, EC 3.5.4.19). Catalysed by phosphoribosyl-AMP cyclohydrolase: hisI (OE_4199R).
Step 4: 5-(5-Phospho-D-ribosylaminoformimino)-1-(5-phosphoribosyl)-imidazole-4-carboxamide <=> N-(5'-Phospho-D-1'-ribulosylformimino)-5-amino-1-(5''-phospho-D-ribosyl)-4-imidazolecarboxamide (R04640, EC 5.3.1.16). Catalysed by phosphoribosylformimino-5-aminoimidazole carboxamide ribotide isomerase: hisA (OE_4218F).
Step 5: N-(5'-Phospho-D-1'-ribulosylformimino)-5-amino-1-(5''-phospho-D-ribosyl)-4-imidazolecarboxamide <=> D-erythro-1-(Imidazol-4-yl)glycerol 3-phosphate. N-(5'-Phospho-D-1'-ribulosylformimino)-5-amino-1-(5''-phospho-D-ribosyl)-4-imidazolecarboxamide + L-Glutamine <=> D-erythro-1-(Imidazol-4-yl)glycerol 3-phosphate + 1-(5'-Phosphoribosyl)-5-amino-4-imidazolecarboxamide + L-Glutamate (R04558, EC 4.3.2.10). Catalysed by imidazole glycerol-phosphate synthase subunit HisF: hisF (OE_2268R); imidazole glycerol-phosphate synthase subunit HisH: hisH (OE_3913F).
Step 6: D-erythro-1-(Imidazol-4-yl)glycerol 3-phosphate <=> 3-(Imidazol-4-yl)-2-oxopropyl phosphate. D-erythro-1-(Imidazol-4-yl)glycerol 3-phosphate <=> 3-(Imidazol-4-yl)-2-oxopropyl phosphate + H2O (R03457, EC 4.2.1.19). Catalysed by imidazoleglycerol-phosphate dehydratase: hisB (OE_4220F).
Step 7: 3-(Imidazol-4-yl)-2-oxopropyl phosphate <=> L-Histidinol phosphate. L-Histidinol phosphate + 2-Oxoglutarate <=> 3-(Imidazol-4-yl)-2-oxopropyl phosphate + L-Glutamate (R03243, EC 2.6.1.9). Catalysed by histidinol-phosphate aminotransferase: hisC (OE_2507R).
Step 8: L-Histidinol phosphate <=> L-Histidinol. Reaction R03013. No gene is listed for this step.
Step 9: L-Histidinol <=> L-Histidinal. L-Histidinol + NAD+ <=> L-Histidinal + NADH + H+ (R03012, EC 1.1.1.23). Catalysed by histidinol dehydrogenase: hisD (OE_3071F).
Step 10: L-Histidinal <=> L-Histidine. L-Histidinal + H2O + NAD+ <=> L-Histidine + NADH + H+ (R01163, EC 1.1.1.23). Catalysed by histidinol dehydrogenase: hisD.

[Siroheme biosynthesis, glutamyl-tRNA => siroheme (module M00846, partly present)]
Step 1: L-Glutamyl-tRNA(Glu) <=> (S)-4-Amino-5-oxopentanoate. L-Glutamyl-tRNA(Glu) + NADPH + H+ <=> (S)-4-Amino-5-oxopentanoate + tRNA(Glu) + NADP+ (R04109, EC 1.2.1.70). Catalysed by glutamyl-tRNA reductase: hemA (OE_3496R).
Step 2: (S)-4-Amino-5-oxopentanoate <=> 5-Aminolevulinate. 5-Aminolevulinate <=> (S)-4-Amino-5-oxopentanoate (R02272, EC 5.4.3.8). Catalysed by glutamate-1-semialdehyde 2,1-aminomutase: hemL (OE_4268F).
Step 3: 5-Aminolevulinate <=> Porphobilinogen. 2 5-Aminolevulinate <=> Porphobilinogen + 2 H2O (R00036, EC 4.2.1.24). Catalysed by porphobilinogen synthase: hemB (OE_4262F).
Step 4: Porphobilinogen <=> Hydroxymethylbilane. 4 Porphobilinogen + H2O <=> Hydroxymethylbilane + 4 Ammonia (R00084, EC 2.5.1.61). Catalysed by hydroxymethylbilane synthase: hemC (OE_4276F).
Step 5: Hydroxymethylbilane <=> Uroporphyrinogen III. Hydroxymethylbilane <=> Uroporphyrinogen III + H2O (R03165, EC 4.2.1.75). Catalysed by uroporphyrinogen-III synthase: hemD (OE_4281F).
Step 6: Uroporphyrinogen III <=> Precorrin 2. 2 S-Adenosyl-L-methionine + Uroporphyrinogen III <=> 2 S-Adenosyl-L-homocysteine + Precorrin 2 (R03194, EC 2.1.1.107). Catalysed by uroporphyrin-III C-methyltransferase: sirA (OE_4277F).
Step 7: Precorrin 2 <=> Sirohydrochlorin. Precorrin 2 + NAD+ <=> Sirohydrochlorin + NADH + H+ (R03947, EC 1.3.1.76). Catalysed by precorrin-2 dehydrogenase: sirC (OE_3498R).
Step 8: Sirohydrochlorin <=> Siroheme. Reaction R02864. No gene is listed for this step.

[Shikimate pathway, phosphoenolpyruvate + erythrose-4P => chorismate (module M00022, partly present)]
Step 1: Phosphoenolpyruvate + D-Erythrose 4-phosphate <=> 2-Dehydro-3-deoxy-D-arabino-heptonate 7-phosphate. Reaction R01826. No gene is listed for this step.
Step 2: 2-Dehydro-3-deoxy-D-arabino-heptonate 7-phosphate <=> 3-Dehydroquinate. Reaction R03083. No gene is listed for this step.
Step 3: 3-Dehydroquinate <=> 3-Dehydroshikimate. 3-Dehydroquinate <=> 3-Dehydroshikimate + H2O (R03084, EC 4.2.1.10). Catalysed by 3-dehydroquinate dehydratase I: aroD (OE_1477R).
Step 4: 3-Dehydroshikimate <=> Shikimate. Shikimate + NADP+ <=> 3-Dehydroshikimate + NADPH + H+ (R02413, EC 1.1.1.25). Catalysed by shikimate dehydrogenase: aroE (OE_1565F).
Step 5: Shikimate <=> Shikimate 3-phosphate. ATP + Shikimate <=> ADP + Shikimate 3-phosphate (R02412, EC 2.7.1.71). Catalysed by shikimate kinase: aroK (OE_2785R).
Step 6: Shikimate 3-phosphate <=> 5-O-(1-Carboxyvinyl)-3-phosphoshikimate. Phosphoenolpyruvate + Shikimate 3-phosphate <=> Orthophosphate + 5-O-(1-Carboxyvinyl)-3-phosphoshikimate (R03460, EC 2.5.1.19). Catalysed by 3-phosphoshikimate 1-carboxyvinyltransferase: aroA (OE_2762R).
Step 7: 5-O-(1-Carboxyvinyl)-3-phosphoshikimate <=> Chorismate. 5-O-(1-Carboxyvinyl)-3-phosphoshikimate <=> Chorismate + Orthophosphate (R01714, EC 4.2.3.5). Catalysed by chorismate synthase: aroC (OE_2761R).

[Menaquinone biosynthesis, chorismate (+ polyprenyl-PP) => menaquinol (module M00116, partly present)]
Step 1: Chorismate <=> Isochorismate (R01717, EC 5.4.4.2). Catalysed by menaquinone-specific isochorismate synthase: menF (OE_2566R).
Step 2: Isochorismate <=> 2-Succinyl-5-enolpyruvyl-6-hydroxy-3-cyclohexene-1-carboxylate. Isochorismate + 2-Oxoglutarate <=> 2-Succinyl-5-enolpyruvyl-6-hydroxy-3-cyclohexene-1-carboxylate + CO2 (R08165, EC 2.2.1.9). Catalysed by 2-succinyl-5-enolpyruvyl-6-hydroxy-3-cyclohexene-1-carboxylate synthase: menD (OE_2563R).
Step 3: 2-Succinyl-5-enolpyruvyl-6-hydroxy-3-cyclohexene-1-carboxylate <=> (1R,6R)-6-Hydroxy-2-succinylcyclohexa-2,4-diene-1-carboxylate. Reaction R08166. No gene is listed for this step.
Step 4: (1R,6R)-6-Hydroxy-2-succinylcyclohexa-2,4-diene-1-carboxylate <=> 2-Succinylbenzoate. Reaction R04031. No gene is listed for this step.
Step 5: 2-Succinylbenzoate <=> 2-Succinylbenzoyl-CoA. ATP + 2-Succinylbenzoate + CoA <=> AMP + Diphosphate + 2-Succinylbenzoyl-CoA (R04030, EC 6.2.1.26). Catalysed by o-succinylbenzoate---CoA ligase: menE (OE_2555R).
Step 6: 2-Succinylbenzoyl-CoA <=> 1,4-Dihydroxy-2-naphthoyl-CoA. 2-Succinylbenzoyl-CoA <=> 1,4-Dihydroxy-2-naphthoyl-CoA + H2O (R07263, EC 4.1.3.36). Catalysed by naphthoate synthase: menB (OE_2561R).
Step 7: 1,4-Dihydroxy-2-naphthoyl-CoA <=> 1,4-Dihydroxy-2-naphthoate. Reaction R07262. No gene is listed for this step.
Step 8: 1,4-Dihydroxy-2-naphthoate + all-trans-Polyprenyl diphosphate <=> Demethylmenaquinol. all-trans-Polyprenyl diphosphate + 1,4-Dihydroxy-2-naphthoate <=> Demethylmenaquinol + Diphosphate + CO2 (R10757, EC 2.5.1.74). Catalysed by 1,4-dihydroxy-2-naphthoate polyprenyltransferase: menA (OE_2559R).
Step 9: Demethylmenaquinol <=> Menaquinol. Reaction R09736. No gene is listed for this step.

[Ornithine-ammonia cycle (module M00978, partly present)]
Step 1: Ammonia <=> L-Glutamine. ATP + L-Glutamate + Ammonia <=> ADP + Orthophosphate + L-Glutamine (R00253, EC 6.3.1.2). Catalysed by glutamine synthetase: glnA (OE_3922R).
Step 2: L-Glutamine <=> Carbamoyl phosphate. 2 ATP + L-Glutamine + HCO3- + H2O <=> 2 ADP + Orthophosphate + L-Glutamate + Carbamoyl phosphate (R00575, EC 6.3.5.5). Catalysed by carbamoyl-phosphate synthase large subunit: carB (OE_3554F); carbamoyl-phosphate synthase small subunit: carA (OE_3556R).
Step 3: Carbamoyl phosphate <=> L-Citrulline. Carbamoyl phosphate + L-Ornithine <=> Orthophosphate + L-Citrulline (R01398, EC 2.1.3.3). Catalysed by ornithine carbamoyltransferase: arcB (OE_5205R).
Step 4: L-Citrulline <=> N-(L-Arginino)succinate. ATP + L-Citrulline + L-Aspartate <=> AMP + Diphosphate + N-(L-Arginino)succinate (R01954, EC 6.3.4.5). Catalysed by argininosuccinate synthase: argG (OE_4420R).
Step 5: N-(L-Arginino)succinate <=> L-Arginine. N-(L-Arginino)succinate <=> Fumarate + L-Arginine (R01086, EC 4.3.2.1). Catalysed by argininosuccinate lyase: argH (OE_4419R).
Step 6: L-Arginine <=> CO2 + Ammonia. Reaction R13308. No gene is listed for this step.

[Glyoxylate cycle (module M00012, partly present)]
Step 1: Acetyl-CoA + Oxaloacetate <=> Citrate. Citrate + CoA <=> Acetyl-CoA + H2O + Oxaloacetate (R00351, EC 2.3.3.5). Catalysed by 2-methylcitrate synthase: citZ (OE_3934R).
Step 2: Citrate <=> cis-Aconitate. Citrate <=> cis-Aconitate + H2O (R01325, EC 4.2.1.3). Catalysed by aconitate hydratase: citB (OE_4613F).
Step 3: cis-Aconitate <=> Isocitrate. Isocitrate <=> cis-Aconitate + H2O (R01900, EC 4.2.1.3). Catalysed by aconitate hydratase: citB.
Step 4: Isocitrate <=> Glyoxylate. Reaction R00479. No gene is listed for this step.
Step 5: Acetyl-CoA + Glyoxylate => (S)-Malate. Reaction R00472 or R00473 then R10612. No gene is listed for this step.
Step 6: (S)-Malate <=> Oxaloacetate. (S)-Malate + NAD+ <=> Oxaloacetate + NADH + H+ (R00342, EC 1.1.1.37). Catalysed by malate dehydrogenase: mdh (OE_4323F).

[Pantothenate biosynthesis, valine/L-aspartate => pantothenate (module M00119, partly present)]
Step 1: L-Valine <=> 3-Methyl-2-oxobutanoic acid. L-Valine + 2-Oxoglutarate <=> 3-Methyl-2-oxobutanoic acid + L-Glutamate (R01214, EC 2.6.1.42). Catalysed by branched-chain amino acid aminotransferase: pabC (OE_1574F), ilvE2 (OE_3959R).
Step 2: 3-Methyl-2-oxobutanoic acid <=> 2-Dehydropantoate. 5,10-Methylenetetrahydrofolate + 3-Methyl-2-oxobutanoic acid + H2O <=> Tetrahydrofolate + 2-Dehydropantoate (R01226, EC 2.1.2.11). Catalysed by 3-methyl-2-oxobutanoate hydroxymethyltransferase: panB (OE_3119R).
Step 3: 2-Dehydropantoate <=> (R)-Pantoate. (R)-Pantoate + NADP+ <=> 2-Dehydropantoate + NADPH + H+ (R02472, EC 1.1.1.169). Catalysed by 2-dehydropantoate 2-reductase: panE (OE_2078R).
Step 4: New starting compound: L-Aspartate <=> beta-Alanine. L-Aspartate <=> beta-Alanine + CO2 (R00489, EC 4.1.1.11). Catalysed by tyrosine decarboxylase / aspartate 1-decarboxylase: mfnA (OE_1498R).
Step 5: (R)-Pantoate + beta-Alanine <=> Pantothenate. Reaction R02473. No gene is listed for this step.

[Phenylalanine biosynthesis, chorismate => phenylpyruvate => phenylalanine (module M00024, partly present)]
Step 1: Chorismate <=> Prephenate (R01715, EC 5.4.99.5). Catalysed by chorismate mutase: aroQ (OE_2784R).
Step 2: Prephenate <=> Phenylpyruvate. Prephenate <=> Phenylpyruvate + H2O + CO2 (R01373, EC 4.2.1.51). Catalysed by prephenate dehydratase: pheA (OE_4117F).
Step 3: Phenylpyruvate <=> L-Phenylalanine. L-Phenylalanine + 2-Oxoglutarate <=> Phenylpyruvate + L-Glutamate (R00694, EC 2.6.1.1, 2.6.1.9). Catalysed by aspartate aminotransferase: aspC1 (OE_1755F), aspC2 (OE_1944R); histidinol-phosphate aminotransferase: hisC.

[Zeaxanthin biosynthesis, lycopene => beta-carotene => zeaxanthin (module M01045, partly present)]
Step 1: Lycopene <=> gamma-Carotene (R05341, EC 5.5.1.19). Catalysed by lycopene beta-cyclase: crtY (OE_3983R).
Step 2: gamma-Carotene <=> beta-Carotene (R03824, EC 5.5.1.19). Catalysed by lycopene beta-cyclase: crtY.
Step 3: beta-Carotene <=> beta-Cryptoxanthin. Reaction R07558. No gene is listed for this step.
Step 4: beta-Cryptoxanthin <=> Zeaxanthin. Reaction R07559. No gene is listed for this step.

[Further reactions]
- trans,trans-Farnesyl diphosphate <=> Presqualene diphosphate. 2 trans,trans-Farnesyl diphosphate <=> Diphosphate + Presqualene diphosphate (R00702, EC 2.5.1.21). Catalysed by farnesyl-diphosphate farnesyltransferase: fdfT (OE_2014F).
- Presqualene diphosphate <=> Squalene. Presqualene diphosphate + NADPH + H+ <=> Diphosphate + Squalene + NADP+ (R02872, EC 2.5.1.21). Catalysed by farnesyl-diphosphate farnesyltransferase: fdfT.
- 3-Oxo-OPC8-CoA <=> OPC6-CoA. OPC6-CoA + Acetyl-CoA <=> CoA + 3-Oxo-OPC8-CoA (R07891, EC 2.3.1.16). Catalysed by acetyl-CoA acyltransferase: acaB3.
- 3-Oxo-OPC6-CoA <=> OPC4-CoA. OPC4-CoA + Acetyl-CoA <=> CoA + 3-Oxo-OPC6-CoA (R07895, EC 2.3.1.16). Catalysed by acetyl-CoA acyltransferase: acaB3.
- 3-Oxo-OPC4-CoA <=> (+)-7-Isojasmonic acid CoA. (+)-7-Isojasmonic acid CoA + Acetyl-CoA <=> CoA + 3-Oxo-OPC4-CoA (R07899, EC 2.3.1.16). Catalysed by acetyl-CoA acyltransferase: acaB3.
- Geranylgeranyl diphosphate <=> Prephytoene diphosphate. 2 Geranylgeranyl diphosphate <=> Diphosphate + Prephytoene diphosphate (R02065, EC 2.5.1.32). Catalysed by 15-cis-phytoene synthase: crtB1 (OE_3093R), crtB2 (OE_3376F).
- Prephytoene diphosphate <=> 15-cis-Phytoene. Prephytoene diphosphate <=> Diphosphate + 15-cis-Phytoene (R04218, EC 2.5.1.32). Catalysed by 15-cis-phytoene synthase: crtB1, crtB2.
- (5S,6S)-6-Amino-5-hydroxycyclohexa-1,3-diene-1-carboxylate <=> (1R,6S)-6-Amino-5-oxocyclohex-2-ene-1-carboxylate (R09707, EC 5.3.3.17). Catalysed by trans-2,3-dihydro-3-hydroxyanthranilate isomerase: phzF2 (OE_6093F).
- (S)-3-Methyl-2-oxopentanoic acid <=> L-Isoleucine. L-Isoleucine + 2-Oxoglutarate <=> (S)-3-Methyl-2-oxopentanoic acid + L-Glutamate (R02199, EC 2.6.1.42). Catalysed by branched-chain amino acid aminotransferase: pabC, ilvE2.
- L-Glutamate <=> L-Glutamyl-tRNA(Glu). tRNA(Glu) + L-Glutamate + ATP <=> L-Glutamyl-tRNA(Glu) + Diphosphate + AMP (R05578, EC 6.1.1.17). Catalysed by glutamyl-tRNA synthetase: gltS (OE_2652F).
- 2-Phosphoglycolate <=> Glycolate. 2-Phosphoglycolate + H2O <=> Glycolate + Orthophosphate (R01334, EC 3.1.3.18). Catalysed by phosphoglycolate phosphatase: OE_3121R, OE_3492R; phosphoglycolate phosphatase: OE_2060R.
- Glycine <=> L-Serine. 5,10-Methylenetetrahydrofolate + Glycine + H2O <=> Tetrahydrofolate + L-Serine (R00945, EC 2.1.2.1). Catalysed by glycine hydroxymethyltransferase: glyA (OE_3036F).
- Glycine <=> Ammonia. Glycine + Tetrahydrofolate + NAD+ <=> 5,10-Methylenetetrahydrofolate + Ammonia + CO2 + NADH + H+ (R01221, EC 1.4.1.27). Catalysed by glycine cleavage system P protein (glycine dehydrogenase) subunit 1: gcvP1 (OE_3275R); glycine cleavage system P protein (glycine dehydrogenase) subunit 2: gcvP2 (OE_3274R); dihydrolipoyl dehydrogenase: lpdA (OE_4116F); glycine cleavage system T protein (aminomethyltransferase): gcvT (OE_3278R), OE_4705R; glycine cleavage system H protein: gcvH (OE_3277R).
- D-Ribulose 5-phosphate <=> L-3,4-Dihydroxybutan-2-one 4-phosphate. D-Ribulose 5-phosphate <=> L-3,4-Dihydroxybutan-2-one 4-phosphate + Formate (R07281, EC 4.1.99.12). Catalysed by 3,4-dihydroxy 2-butanone 4-phosphate synthase: ribB (OE_3963R).
- 5-Amino-6-(1-D-ribitylamino)uracil + L-3,4-Dihydroxybutan-2-one 4-phosphate <=> 6,7-Dimethyl-8-(D-ribityl)lumazine. 5-Amino-6-(1-D-ribitylamino)uracil + L-3,4-Dihydroxybutan-2-one 4-phosphate <=> 6,7-Dimethyl-8-(D-ribityl)lumazine + 2 H2O + Orthophosphate (R04457, EC 2.5.1.78). Catalysed by 6,7-dimethyl-8-ribityllumazine synthase: ribH (OE_1946R).
- 6,7-Dimethyl-8-(D-ribityl)lumazine <=> Riboflavin. 2 6,7-Dimethyl-8-(D-ribityl)lumazine <=> Riboflavin + 5-Amino-6-(1-D-ribitylamino)uracil (R00066, EC 2.5.1.9). Catalysed by riboflavin synthase: ribE (OE_4683F).
- FMN <=> FAD. ATP + FMN <=> Diphosphate + FAD (R00161, EC 2.7.7.2). Catalysed by FAD synthetase: ribL (OE_2139R).
- D-Mannose 6-phosphate <=> D-Mannose 1-phosphate (R01818, EC 5.4.2.8). Catalysed by phosphomannomutase / phosphoglucomutase: pmm1 (OE_4094F).
- D-Mannose 1-phosphate <=> GDP-mannose. GTP + D-Mannose 1-phosphate <=> Diphosphate + GDP-mannose (R00885, EC 2.7.7.13). Catalysed by mannose-1-phosphate guanylyltransferase: manC (OE_4022R).
- Indoleglycerol phosphate <=> Indole. Indoleglycerol phosphate <=> Indole + D-Glyceraldehyde 3-phosphate (R02340, EC 4.2.1.20). Catalysed by tryptophan synthase alpha chain: trpA; tryptophan synthase beta chain: trpB.
- L-Methionine <=> S-Adenosyl-L-methionine. Orthophosphate + Diphosphate + S-Adenosyl-L-methionine <=> ATP + L-Methionine + H2O (R00177, EC 2.5.1.6). Catalysed by S-adenosylmethionine synthetase: mat (OE_2857F).
- D-Glucose 1-phosphate <=> dTDP-glucose. dTTP + D-Glucose 1-phosphate <=> Diphosphate + dTDP-glucose (R02328, EC 2.7.7.24). Catalysed by glucose-1-phosphate thymidylyltransferase: graD5 (OE_1014R), aglF1 (OE_1078F), graD3 (OE_1114F), graD1 (OE_1578F), aglF2 (OE_2530F); UDP-N-acetylglucosamine diphosphorylase / glucose-1-phosphate thymidylyltransferase / UDP-N-acetylgalactosamine diphosphorylase / glucosamine-1-phosphate N-acetyltransferase / galactosamine-1-phosphate N-acetyltransferase: graD2 (OE_1016R).
- L-Arogenate <=> L-Phenylalanine. L-Arogenate <=> L-Phenylalanine + H2O + CO2 (R00691, EC 4.2.1.51). Catalysed by prephenate dehydratase: pheA.
- Cadaverine => N-Hydroxycadaverine. Cadaverine + FADH2 + Oxygen <=> N-Hydroxycadaverine + FAD + H2O (R13598, EC 1.14.13.-). Catalysed by putrescine/cadaverine/1,3-diaminopropane N-hydroxylase: iucD (OE_5098F).
